One subsystem of AGORA2 Acinetobacter baumannii WM99c, a genome-scale metabolic model of Acinetobacter baumannii WM99c, version 2.01: 10 reactions and 18 genes.

1. 4-hydroxy-tetrahydrodipicolinate synthase
   L-Aspartate 4-semialdehyde + Pyruvate <-> 4-hydroxy-tetrahydrodipicolinate + Water + proton  (cytosol)
   Genes: 945555.3.19.peg or 945555.3.2264.peg or 945555.3.2840.peg

2. 4-hydroxy-tetrahydrodipicolinate reductase
   4-hydroxy-tetrahydrodipicolinate + proton + Nicotinamide adenine dinucleotide - reduced <-> Water + Nicotinamide adenine dinucleotide + 2,3,4,5-Tetrahydrodipicolinate  (cytosol)
   Genes: 945555.3.2287.peg

3. tetrahydrodipicolinate succinylase, EC 2.3.1.117
   Water + Succinyl-CoA + 2,3,4,5-Tetrahydrodipicolinate -> Coenzyme A + N-Succinyl-2-L-amino-6-oxoheptanedioate  (cytosol)
   Genes: 945555.3.984.peg
   MetaNetX MNXR5036

4. succinyldiaminopimelate transaminase, EC 2.6.1.17
   2-Oxoglutarate + N-Succinyl-LL-2,6-diaminoheptanedioate <-> L-glutamate + N-Succinyl-2-L-amino-6-oxoheptanedioate  (cytosol)
   Genes: 945555.3.454_9.peg
   MetaNetX MNXR32377

5. Acetyl-L,L-diaminopimelate aminotransferase, EC 2.6.1.-
   2-Oxoglutarate + N6-Acetyl-LL-2,6-diaminoheptanedioate <-> N Acetyl L 2 amino 6 oxopimelate + L-glutamate  (cytosol)
   Genes: 945555.3.1641.peg or 945555.3.2161.peg or 945555.3.2997.peg
   MetaNetX MNXR36038

6. N-acetyl-L,L-diaminopimelate deacetylase, EC 3.5.1.47
   Water + N6-Acetyl-LL-2,6-diaminoheptanedioate <-> LL-2,6-Diaminoheptanedioate + Acetate  (cytosol)
   Genes: 945555.3.82_17.peg
   MetaNetX MNXR6536

7. diaminopimelate epimerase, EC 5.1.1.7
   LL-2,6-Diaminoheptanedioate <-> meso-2,6-Diaminoheptanedioate  (cytosol)
   Genes: ABWM_RS0100445
   MetaNetX MNXR1432

8. diaminopimelate decarboxylase, EC 4.1.1.20
   meso-2,6-Diaminoheptanedioate + proton -> Carbon dioxide + L-lysine  (cytosol)
   Genes: 945555.3.1584_21.peg or 945555.3.238_22.peg or 945555.3.2564_22.peg or 945555.3.2775_22.peg or 945555.3.453_22.peg
   MetaNetX MNXR1430

9. Lysine 2,3-aminomutase (EC 5.4.3.2)
   L-lysine <-> (3S)-3,6-Diaminohexanoate  (cytosol)
   Genes: ABWM_RS0102730
   MetaNetX MNXR3345

10. succinyl-diaminopimelate desuccinylase, EC 3.5.1.18
   Water + N-Succinyl-LL-2,6-diaminoheptanedioate -> LL-2,6-Diaminoheptanedioate + Succinate  (cytosol)
   Genes: 945555.3.1406.peg
   MetaNetX MNXR4792

Subsystem: Lysine metabolism